Lactobacillus plantarum WHE 92 (Tjmoutinho/Lactobacillus): Tryptophan metabolism
Organism: Lactiplantibacillus plantarum WHE 92
3 reactions and 3 genes.
The model file names no subsystems; reactions are grouped by the subsystem or pathway that their identifiers have in BiGG, VMH, KEGG or MetaCyc, so a group may be only a fragment of its pathway.

reaction | equation | compartment | EC | gene rule | PMID
rxn03366 | H2O + NADP + 5-(2'-Formylethyl)-4,6-dihydroxypicolinate <=> NADPH + 2 H+ + 5-(2'-Carboxyethyl)-4,6-dihydroxypicolinate | cytosol | 1.2.1.- | 1390373_._4_._peg_._2876 or 1390373_._4_._peg_._2877 | -
rxn03365 | H2O + NAD + 5-(2'-Formylethyl)-4,6-dihydroxypicolinate <=> NADH + 2 H+ + 5-(2'-Carboxyethyl)-4,6-dihydroxypicolinate | cytosol | 1.2.1.- | 1390373_._4_._peg_._2876 or 1390373_._4_._peg_._2877 | -
Indole-3-acetamide amidohydrolase | H2O + Indole-3-acetamide => NH3 + Indoleacetate | cytosol | 3.5.1.4 | 1390373_._4_._peg_._1092 | -